Degradation of aromatic compounds - Aristaeella hokkaidonensis
KEGG pathway ahc01220
Organism: Aristaeella hokkaidonensis (Prokaryotes > Bacteria > Clostridia > Aristaeella)
Projected from a reference pathway through KEGG orthologs, so not all of it need apply to this organism.
Only part of this genome's gene assignments is listed here.
Class: Pathway map

Microorganisms are known to be capable of degrading diverse chemical substances including man-made chemicals in the environment that are mostly aromatic compounds. This diagram illustrates combination patterns of reaction modules for biodegradation of aromatic compounds, consisting of three main types of ring dihydroxylation modules, followed by meta- or ortho-cleavage modules, together with an optional preprocessing module for converting methyl group to carboxyl group on the aromatic ring.

## Reactions
* 2-Hydroxymuconate <=> gamma-Oxalocrotonate (R03966, EC 5.3.2.6). Catalysed by 4-oxalocrotonate tautomerase: JYE49_12355.
* Acetaldehyde => Acetyl-CoA. Acetaldehyde + CoA + NAD+ <=> Acetyl-CoA + NADH + H+ (R00228, EC 1.2.1.10). Catalysed by acetaldehyde dehydrogenase / alcohol dehydrogenase: adhE (JYE49_08025).
* 2-Hydroxy-5-methyl-cis,cis-muconate <=> 2-Oxo-5-methyl-cis-muconate (R05389, EC 5.3.2.6). Catalysed by 4-oxalocrotonate tautomerase: JYE49_12355.
* 6-Hydroxyhexanoic acid => Adipate semialdehyde. 6-Hydroxyhexanoic acid + NADP+ <=> Adipate semialdehyde + NADPH + H+ (R05231, EC 1.1.1.2). Catalysed by alcohol dehydrogenase (NADP+): JYE49_08645.
* 1-Hydroxymethylnaphthalene => 1-Naphthaldehyde. 1-Hydroxymethylnaphthalene + NAD+ <=> 1-Naphthaldehyde + NADH + H+ (R06917, EC 1.1.1.1). Catalysed by acetaldehyde dehydrogenase / alcohol dehydrogenase: adhE.
* (2-Naphthyl)methanol => 2-Naphthaldehyde. (2-Naphthyl)methanol + NAD+ <=> 2-Naphthaldehyde + NADH + H+ (R06927, EC 1.1.1.1). Catalysed by acetaldehyde dehydrogenase / alcohol dehydrogenase: adhE.
